One subsystem of AGORA2 Bifidobacterium breve MCC 0305, a genome-scale metabolic model of Bifidobacterium breve MCC 0305, version 2.01: 24 reactions and 23 genes.

reaction | equation | compartment | EC | gene rule | PMID
alcohol dehydrogenase (ethanol) | Ethanol + NAD+ <-> Acetaldehyde + H+ + NADH | cytosol | 1.1.1.1, 1.1.1.71 | BBM0305_RS01145 | -
Aldehyde Dehydrogenase (Acetaldehyde, NAD) | Acetaldehyde + H2O + NAD+ -> Acetate + 2 H+ + NADH | cytosol | 1.2.1.3, 1.2.1.5 | BBM0305_RS05425 | -
Enolase | D-Glycerate 2-phosphate <-> H2O + Phosphoenolpyruvate | cytosol | 4.2.1.11 | BBM0305_RS06200 | -
Pyruvate Kinase | ADP + H+ + Phosphoenolpyruvate -> ATP + Pyruvate | cytosol | 2.7.1.40 | BBM0305_RS06370 | -
L-Lactate Dehydrogenase | L-lactate + NAD+ <-> H+ + NADH + Pyruvate | cytosol | 1.1.1.27 | BBM0305_RS08280 or BBM0305_RS03210 | -
aldose 1-epimerase (glucose), reversible | beta D-glucose <-> D-glucose | cytosol | 5.1.3.3 | BBM0305_RS08090 or BBM0305_RS08095 or BBM0305_RS06925 | -
Hexokinase (D-Glucose:ATP) | ATP + D-glucose -> ADP + D-Glucose 6-phosphate + H+ | cytosol | 2.7.1.1, 2.7.1.2 | BBM0305_RS01605 | -
alpha-D-Glucose 6-phosphate ketol-isomerase | D-Glucose 6-phosphate <-> beta-D-glucose 6-phosphate | cytosol | 5.3.1.9 | BBM0305_RS03905 | -
beta-D-Glucose 6-phosphate ketol-isomerase | beta-D-glucose 6-phosphate <-> D-Fructose 6-phosphate | cytosol | 5.3.1.9 | BBM0305_RS03905 | -
Phosphofructokinase | ATP + D-Fructose 6-phosphate -> ADP + D-Fructose 1,6-bisphosphate + H+ | cytosol | 2.7.1.11 | - | -
Fructose-Bisphosphate Aldolase | D-Fructose 1,6-bisphosphate <-> Dihydroxyacetone phosphate + Glyceraldehyde 3-phosphate | cytosol | 4.1.2.13 | BBM0305_RS04360 | -
Triose-Phosphate Isomerase | Dihydroxyacetone phosphate <-> Glyceraldehyde 3-phosphate | cytosol | 5.3.1.1 | BBM0305_RS03220 | -
Glyceraldehyde-3-Phosphate Dehydrogenase | Glyceraldehyde 3-phosphate + NAD+ + phosphate <-> 3-Phospho-D-glyceroyl phosphate + H+ + NADH | cytosol | 1.2.1.12, 1.2.1.59 | BBM0305_RS08075 | -
Acylphosphatase | 3-Phospho-D-glyceroyl phosphate + H2O -> 3-Phospho-D-glycerate + H+ + phosphate | cytosol | 3.6.1.7 | BBM0305_RS08345 | -
Phosphoglycerate Kinase | 3-Phospho-D-glycerate + ATP <-> 3-Phospho-D-glyceroyl phosphate + ADP | cytosol | 2.7.2.3 | BBM0305_RS03225 | -
Phosphoglycerate Mutase | D-Glycerate 2-phosphate <-> 3-Phospho-D-glycerate | cytosol | 5.4.2.1, 5.4.2.11, 5.4.2.12 | BBM0305_RS01510 or BBM0305_RS06495 | -
Glucose-6-Phosphate Isomerase | D-Glucose 6-phosphate <-> D-Fructose 6-phosphate | cytosol | 5.3.1.9 | BBM0305_RS03905 | -
phosphoglucomutase | beta D-Glucose 1-phosphate <-> beta-D-glucose 6-phosphate | cytosol | 5.4.2.2 | BBM0305_RS00835 | -
Phosphoglucomutase | D-Glucose 1-phosphate <-> D-Glucose 6-phosphate | cytosol | 5.4.2.2, 5.4.2.5, 5.4.2.8 | BBM0305_RS01395 | -
glucose-1-phosphate adenylyltransferase | ATP + D-Glucose 1-phosphate + H+ -> ADP alpha-D-glucoside(2-) + Diphosphate | cytosol | 2.7.7.27 | BBM0305_RS02385 and unknown gene | -
ATPD-glucose 6-phosphotransferase | ATP + beta D-glucose -> ADP + beta-D-glucose 6-phosphate + H+ | cytosol | 2.7.1.1 | BBM0305_RS01605 | -
pyruvate dehydrogenase (dihydrolipoamide dehydrogenase) | dihydrolipoamide + NAD+ -> H+ + lipoamide + NADH | cytosol | 1.8.1.4 | BBM0305_RS05930 or BBM0305_RS01380 | -
Phosphofructokinase | ATP + D-Tagatose 6-phosphate -> ADP + H+ + D-Tagatose 1,6-biphosphate | cytosol | 2.7.1.11 | - | -
D-Glyceraldehyde:NAD+ Oxidoreductase Ec:1.2.1.3 | D-Glyceraldehyde + H2O + NAD+ <-> D-glycerate + 2 H+ + NADH | cytosol | 1.2.1.3 | BBM0305_RS05425 | -

Genes: BBM0305_RS08345, BBM0305_RS01145, BBM0305_RS05425, BBM0305_RS06200, BBM0305_RS04360, BBM0305_RS03905, BBM0305_RS08090, BBM0305_RS08095, BBM0305_RS06925, BBM0305_RS08075, BBM0305_RS02385, BBM0305_RS01605, BBM0305_RS08280, BBM0305_RS03210, BBM0305_RS05930, BBM0305_RS01380, BBM0305_RS03225, BBM0305_RS01510, BBM0305_RS06495, BBM0305_RS01395, BBM0305_RS00835, BBM0305_RS06370, BBM0305_RS03220

Subsystem: Glycolysis/gluconeogenesis